Fatty acid synthesis in Ruminococcaceae nov ERR1022483
Subsystem of AGORA2 Ruminococcaceae nov ERR1022483, a genome-scale metabolic model of Ruminococcaceae nov ERR1022483, version 2.01. It holds 87 reactions and 8 genes.

- proton + Malonyl-[acyl-carrier protein] + Octanoyl-ACP (n-C8:0ACP) -> 3-Oxodecanoyl-[acyl-carrier protein] + acyl carrier protein + Carbon dioxide in the cytosol. 3-oxoacyl-[acyl-carrier-protein] synthase (n-C10:0) (EC 2.3.1.41), encoded by ERR1022483.contigs.RAST.CDS.1607 and ERR1022483.contigs.RAST.CDS.1604.
- 3-Oxodecanoyl-[acyl-carrier protein] + proton + Nicotinamide adenine dinucleotide phosphate - reduced <-> (R)-3-Hydroxydecanoyl-[acyl-carrier protein] + Nicotinamide adenine dinucleotide phosphate in the cytosol. 3-oxoacyl-[acyl-carrier-protein] reductase (n-C10:0) (EC 1.1.1.100), encoded by ERR1022483.contigs.RAST.CDS.1605 or ERR1022483.contigs.RAST.CDS.996 or ERR1022483.contigs.RAST.CDS.706 or ERR1022483.contigs.RAST.CDS.285.
- 10-methyl-undecanoyl-ACP + proton + Malonyl-[acyl-carrier protein] -> 12-methyl-3-oxo-tridecanoyl-ACP + acyl carrier protein + Carbon dioxide in the cytosol. 10-methyl-undecanoyl-ACPmalonyl-[acyl-carrier-protein] C-acyltransferase (decarboxylating) (EC 2.3.1.41), encoded by ERR1022483.contigs.RAST.CDS.1604 and ERR1022483.contigs.RAST.CDS.1607.
- 12-methyl-3-oxo-tridecanoyl-ACP + proton + Nicotinamide adenine dinucleotide phosphate - reduced <-> 12-methyl-3-hydroxy-tridecanoyl-ACP + Nicotinamide adenine dinucleotide phosphate in the cytosol. 12-methyl-3-oxo-tridecanoyl-ACPNADP+ oxidoreductase (EC 1.1.1.100), encoded by ERR1022483.contigs.RAST.CDS.996 or ERR1022483.contigs.RAST.CDS.1605 or ERR1022483.contigs.RAST.CDS.285 or ERR1022483.contigs.RAST.CDS.706.
- Decanoyl-ACP (n-C10:0ACP) + proton + Malonyl-[acyl-carrier protein] -> 3-Oxododecanoyl-[acyl-carrier protein] + acyl carrier protein + Carbon dioxide in the cytosol. 3-oxoacyl-[acyl-carrier-protein] synthase (n-C12:0) (EC 2.3.1.41), encoded by ERR1022483.contigs.RAST.CDS.1607 and ERR1022483.contigs.RAST.CDS.1604.
- 3-Oxododecanoyl-[acyl-carrier protein] + proton + Nicotinamide adenine dinucleotide phosphate - reduced <-> (R)-3-Hydroxydodecanoyl-[acyl-carrier protein] + Nicotinamide adenine dinucleotide phosphate in the cytosol. 3-oxoacyl-[acyl-carrier-protein] reductase (n-C12:0) (EC 1.1.1.100), encoded by ERR1022483.contigs.RAST.CDS.285 or ERR1022483.contigs.RAST.CDS.706 or ERR1022483.contigs.RAST.CDS.996 or ERR1022483.contigs.RAST.CDS.1605.
- 12-methyl-tridecanoyl-ACP + proton + Malonyl-[acyl-carrier protein] -> 14-methyl-3-oxo-pentadecanoyl-ACP + acyl carrier protein + Carbon dioxide in the cytosol. 12-methyl-tridecanoyl-ACPmalonyl-[acyl-carrier-protein] C-acyltransferase (decarboxylating) (EC 2.3.1.41), encoded by ERR1022483.contigs.RAST.CDS.1604 and ERR1022483.contigs.RAST.CDS.1607.
- 14-methyl-3-oxo-pentadecanoyl-ACP + proton + Nicotinamide adenine dinucleotide phosphate - reduced <-> 14-methyl-3-hydroxy-pentadecanoyl-ACP + Nicotinamide adenine dinucleotide phosphate in the cytosol. 14-methyl-3-oxo-pentadecanoyl-ACPNADP+ oxidoreductase (EC 1.1.1.100), encoded by ERR1022483.contigs.RAST.CDS.285 or ERR1022483.contigs.RAST.CDS.706 or ERR1022483.contigs.RAST.CDS.996 or ERR1022483.contigs.RAST.CDS.1605.
- Dodecanoyl-ACP (n-C12:0ACP) + proton + Malonyl-[acyl-carrier protein] -> 3-Oxotetradecanoyl-[acyl-carrier protein] + acyl carrier protein + Carbon dioxide in the cytosol. 3-oxoacyl-[acyl-carrier-protein] synthase (n-C14:0) (EC 2.3.1.41), encoded by ERR1022483.contigs.RAST.CDS.1607 and ERR1022483.contigs.RAST.CDS.1604.
- 3-Oxotetradecanoyl-[acyl-carrier protein] + proton + Nicotinamide adenine dinucleotide phosphate - reduced <-> (R)-3-Hydroxytetradecanoyl-[acyl-carrier protein] + Nicotinamide adenine dinucleotide phosphate in the cytosol. 3-oxoacyl-[acyl-carrier-protein] reductase (n-C14:0) (EC 1.1.1.100), encoded by ERR1022483.contigs.RAST.CDS.1605 or ERR1022483.contigs.RAST.CDS.996 or ERR1022483.contigs.RAST.CDS.706 or ERR1022483.contigs.RAST.CDS.285.
- proton + Malonyl-[acyl-carrier protein] + Myristoyl-ACP (n-C14:0ACP) -> 3-Oxohexadecanoyl-[acyl-carrier protein] + acyl carrier protein + Carbon dioxide in the cytosol. 3-oxoacyl-[acyl-carrier-protein] synthase (n-C16:0) (EC 2.3.1.41), encoded by ERR1022483.contigs.RAST.CDS.1607 and ERR1022483.contigs.RAST.CDS.1604.
- 3-Oxohexadecanoyl-[acyl-carrier protein] + proton + Nicotinamide adenine dinucleotide phosphate - reduced <-> R-3-hydroxypalmitoyl-[acyl-carrier protein] + Nicotinamide adenine dinucleotide phosphate in the cytosol. 3-oxoacyl-[acyl-carrier-protein] reductase (n-C16:0) (EC 1.1.1.100), encoded by ERR1022483.contigs.RAST.CDS.1605 or ERR1022483.contigs.RAST.CDS.996 or ERR1022483.contigs.RAST.CDS.706 or ERR1022483.contigs.RAST.CDS.285.
- proton + Malonyl-[acyl-carrier protein] + Palmitoyl-ACP (n-C16:0ACP) -> 3-Oxooctadecanoyl-[acyl-carrier protein] + acyl carrier protein + Carbon dioxide in the cytosol. 3-oxoacyl-[acyl-carrier-protein] synthase (n-C18:0) (EC 2.3.1.41), encoded by ERR1022483.contigs.RAST.CDS.1604 and ERR1022483.contigs.RAST.CDS.1607.
- 3-Oxooctadecanoyl-[acyl-carrier protein] + proton + Nicotinamide adenine dinucleotide phosphate - reduced <-> (R)-3-Hydroxyoctadecanoyl-[acyl-carrier protein] + Nicotinamide adenine dinucleotide phosphate in the cytosol. 3-oxoacyl-[acyl-carrier-protein] reductase (n-C18:0) (EC 1.1.1.100), encoded by ERR1022483.contigs.RAST.CDS.285 or ERR1022483.contigs.RAST.CDS.706 or ERR1022483.contigs.RAST.CDS.996 or ERR1022483.contigs.RAST.CDS.1605.
- 2-methylpropionyl-ACP,isobutyryl-ACP + proton + Malonyl-[acyl-carrier protein] -> 4-methyl-3-oxo-pentanoyl-ACP + acyl carrier protein + Carbon dioxide in the cytosol. 2-methylpropionyl-ACPmalonyl-[acyl-carrier-protein] C-acyltransferase (decarboxylating) (EC 2.3.1.41), encoded by ERR1022483.contigs.RAST.CDS.1604 and ERR1022483.contigs.RAST.CDS.1607.
- 4-methyl-3-oxo-pentanoyl-ACP + proton + Nicotinamide adenine dinucleotide phosphate - reduced <-> 4-methyl-3-hydroxy-pentanoyl-ACP + Nicotinamide adenine dinucleotide phosphate in the cytosol. 4-methyl-3-oxo-pentanoyl-ACPNADP+ oxidoreductase (EC 1.1.1.100), encoded by ERR1022483.contigs.RAST.CDS.285 or ERR1022483.contigs.RAST.CDS.706 or ERR1022483.contigs.RAST.CDS.996 or ERR1022483.contigs.RAST.CDS.1605.
- 3-methylbutanoyl-ACP,isovaleryl-ACP + proton + Malonyl-[acyl-carrier protein] -> 5-methyl-3-oxo-hexanoyl-ACP + acyl carrier protein + Carbon dioxide in the cytosol. 3-methylbutanoyl-ACPmalonyl-[acyl-carrier-protein] C-acyltransferase (decarboxylating) (EC 2.3.1.41), encoded by ERR1022483.contigs.RAST.CDS.1604 and ERR1022483.contigs.RAST.CDS.1607.
- 5-methyl-3-oxo-hexanoyl-ACP + proton + Nicotinamide adenine dinucleotide phosphate - reduced <-> 5-methyl-3-hydroxy-hexanoyl-ACP + Nicotinamide adenine dinucleotide phosphate in the cytosol. 5-methyl-3-oxo-hexanoyl-ACPNADP+ oxidoreductase (EC 1.1.1.100), encoded by ERR1022483.contigs.RAST.CDS.706 or ERR1022483.contigs.RAST.CDS.285 or ERR1022483.contigs.RAST.CDS.1605 or ERR1022483.contigs.RAST.CDS.996.
- 5-methyl-3-hydroxy-hexanoyl-ACP -> 5-methyl-trans-hex-2-enoyl-ACP + Water in the cytosol. 5-methyl-3-hydroxy-hexanoyl-ACP hydro-lyase (EC 4.2.1.59), no gene assigned.
- 5-methyl-trans-hex-2-enoyl-ACP + proton + Nicotinamide adenine dinucleotide - reduced -> 5-methyl-hexanoyl-ACP + Nicotinamide adenine dinucleotide in the cytosol. 5-methyl-trans-hex-2-enoyl-ACPNAD+ oxidoreductase (A-specific) (EC 1.3.1.9), no gene assigned.
- 5-methyl-hexanoyl-ACP + proton + Malonyl-[acyl-carrier protein] -> 7-methyl-3-oxo-octanoyl-ACP + acyl carrier protein + Carbon dioxide in the cytosol. 5-methyl-hexanoyl-ACPmalonyl-[acyl-carrier-protein] C-acyltransferase (decarboxylating) (EC 2.3.1.41), encoded by ERR1022483.contigs.RAST.CDS.1607 and ERR1022483.contigs.RAST.CDS.1604.
- 7-methyl-3-oxo-octanoyl-ACP + proton + Nicotinamide adenine dinucleotide phosphate - reduced <-> 7-methyl-3-hydroxy-octanoyl-ACP + Nicotinamide adenine dinucleotide phosphate in the cytosol. 7-methyl-3-oxo-octanoyl-ACPNADP+ oxidoreductase (EC 1.1.1.100), encoded by ERR1022483.contigs.RAST.CDS.706 or ERR1022483.contigs.RAST.CDS.285 or ERR1022483.contigs.RAST.CDS.1605 or ERR1022483.contigs.RAST.CDS.996.
- 7-methyl-3-hydroxy-octanoyl-ACP -> 7-methyl-trans-oct-2-enoyl-ACP + Water in the cytosol. 7-methyl-3-hydroxy-octanoyl-ACP hydro-lyase (EC 4.2.1.59), no gene assigned.
- 7-methyl-trans-oct-2-enoyl-ACP + proton + Nicotinamide adenine dinucleotide - reduced -> 7-methyl-octanoyl-ACP + Nicotinamide adenine dinucleotide in the cytosol. 7-methyl-trans-oct-2-enoyl-ACPNAD+ oxidoreductase (A-specific) (EC 1.3.1.9), no gene assigned.
- 7-methyl-octanoyl-ACP + proton + Malonyl-[acyl-carrier protein] -> 9-methyl-3-oxo-decanoyl-ACP + acyl carrier protein + Carbon dioxide in the cytosol. 7-methyl-octanoyl-ACPmalonyl-[acyl-carrier-protein] C-acyltransferase (decarboxylating) (EC 2.3.1.41), encoded by ERR1022483.contigs.RAST.CDS.1604 and ERR1022483.contigs.RAST.CDS.1607.
- 9-methyl-3-oxo-decanoyl-ACP + proton + Nicotinamide adenine dinucleotide phosphate - reduced <-> 9-methyl-3-hydroxy-decanoyl-ACP + Nicotinamide adenine dinucleotide phosphate in the cytosol. 9-methyl-3-oxo-decanoyl-ACPNADP+ oxidoreductase (EC 1.1.1.100), encoded by ERR1022483.contigs.RAST.CDS.1605 or ERR1022483.contigs.RAST.CDS.996 or ERR1022483.contigs.RAST.CDS.706 or ERR1022483.contigs.RAST.CDS.285.
- 9-methyl-3-hydroxy-decanoyl-ACP -> 9-methyl-trans-dec-2-enoyl-ACP + Water in the cytosol. 9-methyl-3-hydroxy-decanoyl-ACP hydro-lyase (EC 4.2.1.59), no gene assigned.
- 9-methyl-trans-dec-2-enoyl-ACP + proton + Nicotinamide adenine dinucleotide - reduced -> 9-methyl-decanoyl-ACP + Nicotinamide adenine dinucleotide in the cytosol. 9-methyl-trans-dec-2-enoyl-ACPNAD+ oxidoreductase (A-specific) (EC 1.3.1.9), no gene assigned.
- 9-methyl-decanoyl-ACP + proton + Malonyl-[acyl-carrier protein] -> 11-methyl-3-oxo-dodecanoyl-ACP + acyl carrier protein + Carbon dioxide in the cytosol. 9-methyl-decanoyl-ACPmalonyl-[acyl-carrier-protein] C-acyltransferase (decarboxylating) (EC 2.3.1.41), encoded by ERR1022483.contigs.RAST.CDS.1607 and ERR1022483.contigs.RAST.CDS.1604.
- 11-methyl-3-oxo-dodecanoyl-ACP + proton + Nicotinamide adenine dinucleotide phosphate - reduced <-> 11-methyl-3-hydroxy-dodecanoyl-ACP + Nicotinamide adenine dinucleotide phosphate in the cytosol. 11-methyl-3-oxo-dodecanoyl-ACPNADP+ oxidoreductase (EC 1.1.1.100), encoded by ERR1022483.contigs.RAST.CDS.285 or ERR1022483.contigs.RAST.CDS.706 or ERR1022483.contigs.RAST.CDS.996 or ERR1022483.contigs.RAST.CDS.1605.
- 11-methyl-3-hydroxy-dodecanoyl-ACP -> 11-methyl-trans-dodec-2-enoyl-ACP + Water in the cytosol. 11-methyl-3-hydroxy-dodecanoyl-ACP hydro-lyase (EC 4.2.1.59), no gene assigned.
- 11-methyl-trans-dodec-2-enoyl-ACP + proton + Nicotinamide adenine dinucleotide - reduced -> 11-methyl-dodecanoyl-ACP + Nicotinamide adenine dinucleotide in the cytosol. 11-methyl-trans-dodec-2-enoyl-ACPNAD+ oxidoreductase (A-specific) (EC 1.3.1.9), no gene assigned.
- 11-methyl-dodecanoyl-ACP + proton + Malonyl-[acyl-carrier protein] -> 13-methyl-3-oxo-tetra-decanoyl-ACP + acyl carrier protein + Carbon dioxide in the cytosol. 11-methyl-dodecanoyl-ACPmalonyl-[acyl-carrier-protein] C-acyltransferase (decarboxylating) (EC 2.3.1.41), encoded by ERR1022483.contigs.RAST.CDS.1604 and ERR1022483.contigs.RAST.CDS.1607.
- 13-methyl-3-oxo-tetra-decanoyl-ACP + proton + Nicotinamide adenine dinucleotide phosphate - reduced <-> 13-methyl-3-hydroxy-tetra-decanoyl-ACP + Nicotinamide adenine dinucleotide phosphate in the cytosol. 13-methyl-3-oxo-tetra-decanoyl-ACPNADP+ oxidoreductase (EC 1.1.1.100), encoded by ERR1022483.contigs.RAST.CDS.996 or ERR1022483.contigs.RAST.CDS.1605 or ERR1022483.contigs.RAST.CDS.285 or ERR1022483.contigs.RAST.CDS.706.
- 13-methyl-3-hydroxy-tetra-decanoyl-ACP -> 13-methyl-trans-tetra-dec-2-enoyl-ACP + Water in the cytosol. 13-methyl-3-hydroxy-tetra-decanoyl-ACP hydro-lyase (EC 4.2.1.59), no gene assigned.
- 13-methyl-trans-tetra-dec-2-enoyl-ACP + proton + Nicotinamide adenine dinucleotide - reduced -> 13-methyl-tetra-decanoyl-ACP + Nicotinamide adenine dinucleotide in the cytosol. 13-methyl-trans-tetra-dec-2-enoyl-ACPNAD+ oxidoreductase (A-specific) (EC 1.3.1.9), no gene assigned.
- 13-methyl-tetra-decanoyl-ACP + proton + Malonyl-[acyl-carrier protein] -> 15-methyl-3-oxo-hexa-decanoyl-ACP + acyl carrier protein + Carbon dioxide in the cytosol. 13-methyl-tetra-decanoyl-ACPmalonyl-[acyl-carrier-protein] C-acyltransferase (decarboxylating) (EC 2.3.1.41), encoded by ERR1022483.contigs.RAST.CDS.1607 and ERR1022483.contigs.RAST.CDS.1604.
- 15-methyl-3-oxo-hexa-decanoyl-ACP + proton + Nicotinamide adenine dinucleotide phosphate - reduced <-> 15-methyl-3-hydroxy-hexa-decanoyl-ACP + Nicotinamide adenine dinucleotide phosphate in the cytosol. 15-methyl-3-oxo-hexa-decanoyl-ACPNADP+ oxidoreductase (EC 1.1.1.100), encoded by ERR1022483.contigs.RAST.CDS.996 or ERR1022483.contigs.RAST.CDS.1605 or ERR1022483.contigs.RAST.CDS.285 or ERR1022483.contigs.RAST.CDS.706.
- 15-methyl-3-hydroxy-hexa-decanoyl-ACP -> 15-methyl-trans-hexa-dec-2-enoyl-ACP + Water in the cytosol. 15-methyl-3-hydroxy-hexa-decanoyl-ACP hydro-lyase (EC 4.2.1.59), no gene assigned.
- 15-methyl-trans-hexa-dec-2-enoyl-ACP + proton + Nicotinamide adenine dinucleotide - reduced -> 15-methyl-hexa-decanoyl-ACP + Nicotinamide adenine dinucleotide in the cytosol. 15-methyl-trans-hexa-dec-2-enoyl-ACPNAD+ oxidoreductase (A-specific) (EC 1.3.1.9), no gene assigned.
- 2-methylbutanoyl-ACP,2-methylbutyryl-ACP + proton + Malonyl-[acyl-carrier protein] -> 4-methyl-3-oxo-hexanoyl-ACP + acyl carrier protein + Carbon dioxide in the cytosol. 4-methyl-3-oxo-hexanoyl-ACPmalonyl-[acyl-carrier-protein] C-acyltransferase (decarboxylating) (EC 2.3.1.41), encoded by ERR1022483.contigs.RAST.CDS.1607 and ERR1022483.contigs.RAST.CDS.1604.
- 4-methyl-3-oxo-hexanoyl-ACP + proton + Nicotinamide adenine dinucleotide phosphate - reduced <-> 4-methyl-3-hydroxy-hexanoyl-ACP + Nicotinamide adenine dinucleotide phosphate in the cytosol. 4-methyl-3-oxo-hexanoyl-ACPNADP+ oxidoreductase (EC 1.1.1.100), encoded by ERR1022483.contigs.RAST.CDS.996 or ERR1022483.contigs.RAST.CDS.1605 or ERR1022483.contigs.RAST.CDS.285 or ERR1022483.contigs.RAST.CDS.706.
- 4-methyl-3-hydroxy-hexanoyl-ACP -> 4-methyl-trans-hex-2-enoyl-ACP + Water in the cytosol. 4-methyl-3-hydroxy-hexanoyl-ACP hydro-lyase (EC 4.2.1.59), no gene assigned.
- 4-methyl-trans-hex-2-enoyl-ACP + proton + Nicotinamide adenine dinucleotide - reduced -> 4-methyl-hexanoyl-ACP + Nicotinamide adenine dinucleotide in the cytosol. 4-methyl-trans-hex-2-enoyl-ACPNAD+ oxidoreductase (A-specific) (EC 1.3.1.9), no gene assigned.
- 4-methyl-hexanoyl-ACP + proton + Malonyl-[acyl-carrier protein] -> 6-methyl-3-oxo-octanoyl-ACP + acyl carrier protein + Carbon dioxide in the cytosol. 4-methyl-hexanoyl-ACPmalonyl-[acyl-carrier-protein] C-acyltransferase (decarboxylating) (EC 2.3.1.41), encoded by ERR1022483.contigs.RAST.CDS.1607 and ERR1022483.contigs.RAST.CDS.1604.
- 6-methyl-3-oxo-octanoyl-ACP + proton + Nicotinamide adenine dinucleotide phosphate - reduced <-> 6-methyl-3-hydroxy-octanoyl-ACP + Nicotinamide adenine dinucleotide phosphate in the cytosol. 6-methyl-3-oxo-octanoyl-ACPNADP+ oxidoreductase (EC 1.1.1.100), encoded by ERR1022483.contigs.RAST.CDS.996 or ERR1022483.contigs.RAST.CDS.1605 or ERR1022483.contigs.RAST.CDS.285 or ERR1022483.contigs.RAST.CDS.706.
- 6-methyl-3-hydroxy-octanoyl-ACP -> 6-methyl-trans-oct-2-enoyl-ACP + Water in the cytosol. 6-methyl-3-hydroxy-octanoyl-ACP hydro-lyase (EC 4.2.1.59), no gene assigned.
- 6-methyl-trans-oct-2-enoyl-ACP + proton + Nicotinamide adenine dinucleotide - reduced -> 6-methyl-octanoyl-ACP + Nicotinamide adenine dinucleotide in the cytosol. 6-methyl-trans-oct-2-enoyl-ACPNAD+ oxidoreductase (A-specific) (EC 1.3.1.9), no gene assigned.
- 6-methyl-octanoyl-ACP + proton + Malonyl-[acyl-carrier protein] -> 8-methyl-3-oxo-decanoyl-ACP + acyl carrier protein + Carbon dioxide in the cytosol. 6-methyl-octanoyl-ACPmalonyl-[acyl-carrier-protein] C-acyltransferase (decarboxylating) (EC 2.3.1.41), encoded by ERR1022483.contigs.RAST.CDS.1604 and ERR1022483.contigs.RAST.CDS.1607.
- 8-methyl-3-oxo-decanoyl-ACP + proton + Nicotinamide adenine dinucleotide phosphate - reduced <-> 8-methyl-3-hydroxy-decanoyl-ACP + Nicotinamide adenine dinucleotide phosphate in the cytosol. 8-methyl-3-oxo-decanoyl-ACPNADP+ oxidoreductase (EC 1.1.1.100), encoded by ERR1022483.contigs.RAST.CDS.706 or ERR1022483.contigs.RAST.CDS.285 or ERR1022483.contigs.RAST.CDS.1605 or ERR1022483.contigs.RAST.CDS.996.
- 8-methyl-3-hydroxy-decanoyl-ACP -> 8-methyl-trans-dec-2-enoyl-ACP + Water in the cytosol. 8-methyl-3-hydroxy-decanoyl-ACP hydro-lyase (EC 4.2.1.59), no gene assigned.
- 8-methyl-trans-dec-2-enoyl-ACP + proton + Nicotinamide adenine dinucleotide - reduced -> 8-methyl-decanoyl-ACP + Nicotinamide adenine dinucleotide in the cytosol. 8-methyl-trans-dec-2-enoyl-ACPNAD+ oxidoreductase (A-specific) (EC 1.3.1.9), no gene assigned.
- 8-methyl-decanoyl-ACP + proton + Malonyl-[acyl-carrier protein] -> 10-methyl-3-oxo-dodecanoyl-ACP + acyl carrier protein + Carbon dioxide in the cytosol. 8-methyl-decanoyl-ACPmalonyl-[acyl-carrier-protein] C-acyltransferase (decarboxylating) (EC 2.3.1.41), encoded by ERR1022483.contigs.RAST.CDS.1604 and ERR1022483.contigs.RAST.CDS.1607.
- 10-methyl-3-oxo-dodecanoyl-ACP + proton + Nicotinamide adenine dinucleotide phosphate - reduced <-> 10-methyl-3-hydroxy-dodecanoyl-ACP + Nicotinamide adenine dinucleotide phosphate in the cytosol. 10-methyl-3-oxo-dodecanoyl-ACPNADP+ oxidoreductase (EC 1.1.1.100), encoded by ERR1022483.contigs.RAST.CDS.996 or ERR1022483.contigs.RAST.CDS.1605 or ERR1022483.contigs.RAST.CDS.285 or ERR1022483.contigs.RAST.CDS.706.
- 10-methyl-3-hydroxy-dodecanoyl-ACP -> 10-methyl-trans-dodec-2-enoyl-ACP + Water in the cytosol. 10-methyl-3-hydroxy-dodecanoyl-ACP hydro-lyase (EC 4.2.1.59), no gene assigned.
- 10-methyl-trans-dodec-2-enoyl-ACP + proton + Nicotinamide adenine dinucleotide - reduced -> 10-methyl-dodecanoyl-ACP + Nicotinamide adenine dinucleotide in the cytosol. 10-methyl-trans-dodec-2-enoyl-ACPNAD+ oxidoreductase (A-specific) (EC 1.3.1.9), no gene assigned.
- 10-methyl-dodecanoyl-ACP + proton + Malonyl-[acyl-carrier protein] -> 12-methyl-3-oxo-tetra-decanoyl-ACP + acyl carrier protein + Carbon dioxide in the cytosol. 10-methyl-dodecanoyl-ACPmalonyl-[acyl-carrier-protein] C-acyltransferase (decarboxylating) (EC 2.3.1.41), encoded by ERR1022483.contigs.RAST.CDS.1604 and ERR1022483.contigs.RAST.CDS.1607.
- 12-methyl-3-oxo-tetra-decanoyl-ACP + proton + Nicotinamide adenine dinucleotide phosphate - reduced <-> 12-methyl-3-hydroxy-tetra-decanoyl-ACP + Nicotinamide adenine dinucleotide phosphate in the cytosol. 12-methyl-3-oxo-tetra-decanoyl-ACPNADP+ oxidoreductase (EC 1.1.1.100), encoded by ERR1022483.contigs.RAST.CDS.285 or ERR1022483.contigs.RAST.CDS.706 or ERR1022483.contigs.RAST.CDS.996 or ERR1022483.contigs.RAST.CDS.1605.
- 12-methyl-3-hydroxy-tetra-decanoyl-ACP -> 12-methyl-trans-tetra-dec-2-enoyl-ACP + Water in the cytosol. 12-methyl-3-hydroxy-tetra-decanoyl-ACP hydro-lyase (EC 4.2.1.59), no gene assigned.
- 12-methyl-trans-tetra-dec-2-enoyl-ACP + proton + Nicotinamide adenine dinucleotide - reduced -> 12-methyl-tetra-decanoyl-ACP + Nicotinamide adenine dinucleotide in the cytosol. 12-methyl-trans-tetra-dec-2-enoyl-ACPNAD+ oxidoreductase (A-specific) (EC 1.3.1.9), no gene assigned.
- 12-methyl-tetra-decanoyl-ACP + proton + Malonyl-[acyl-carrier protein] -> 14-methyl-3-oxo-hexa-decanoyl-ACP + acyl carrier protein + Carbon dioxide in the cytosol. 12-methyl-tetra-decanoyl-ACPmalonyl-[acyl-carrier-protein] C-acyltransferase (decarboxylating) (EC 2.3.1.41), encoded by ERR1022483.contigs.RAST.CDS.1607 and ERR1022483.contigs.RAST.CDS.1604.
- 14-methyl-3-oxo-hexa-decanoyl-ACP + proton + Nicotinamide adenine dinucleotide phosphate - reduced <-> 14-methyl-3-hydroxy-hexa-decanoyl-ACP + Nicotinamide adenine dinucleotide phosphate in the cytosol. 14-methyl-3-oxo-hexa-decanoyl-ACPNADP+ oxidoreductase (EC 1.1.1.100), encoded by ERR1022483.contigs.RAST.CDS.285 or ERR1022483.contigs.RAST.CDS.706 or ERR1022483.contigs.RAST.CDS.996 or ERR1022483.contigs.RAST.CDS.1605.
- 14-methyl-3-hydroxy-hexa-decanoyl-ACP -> 14-methyl-trans-hexa-dec-2-enoyl-ACP + Water in the cytosol. 14-methyl-3-hydroxy-hexa-decanoyl-ACP hydro-lyase (EC 4.2.1.59), no gene assigned.
- 14-methyl-trans-hexa-dec-2-enoyl-ACP + proton + Nicotinamide adenine dinucleotide - reduced -> 14-methyl-hexa-decanoyl-ACP + Nicotinamide adenine dinucleotide in the cytosol. 14-methyl-trans-hexa-dec-2-enoyl-ACPNAD+ oxidoreductase (A-specific) (EC 1.3.1.9), no gene assigned.
- 4-methyl-pentanoyl-ACP + proton + Malonyl-[acyl-carrier protein] -> 6-methyl-3-oxo-heptanoyl-ACP + acyl carrier protein + Carbon dioxide in the cytosol. 4-methyl-pentanoyl-ACPmalonyl-[acyl-carrier-protein] C-acyltransferase (decarboxylating) (EC 2.3.1.41), encoded by ERR1022483.contigs.RAST.CDS.1607 and ERR1022483.contigs.RAST.CDS.1604.
- 6-methyl-3-oxo-heptanoyl-ACP + proton + Nicotinamide adenine dinucleotide phosphate - reduced <-> 6-methyl-3-hydroxy-heptanoyl-ACP + Nicotinamide adenine dinucleotide phosphate in the cytosol. 6-methyl-3-oxo-heptanoyl-ACPNADP+ oxidoreductase (EC 1.1.1.100), encoded by ERR1022483.contigs.RAST.CDS.706 or ERR1022483.contigs.RAST.CDS.285 or ERR1022483.contigs.RAST.CDS.1605 or ERR1022483.contigs.RAST.CDS.996.
- Butyryl-ACP (n-C4:0ACP) + proton + Malonyl-[acyl-carrier protein] -> 3-Oxohexanoyl-[acyl-carrier protein] + acyl carrier protein + Carbon dioxide in the cytosol. 3-oxoacyl-[acyl-carrier-protein] synthase (n-C6:0) (EC 2.3.1.41), encoded by ERR1022483.contigs.RAST.CDS.1607 and ERR1022483.contigs.RAST.CDS.1604.
- 3-Oxohexanoyl-[acyl-carrier protein] + proton + Nicotinamide adenine dinucleotide phosphate - reduced <-> (R)-3-Hydroxyhexanoyl-[acyl-carrier protein] + Nicotinamide adenine dinucleotide phosphate in the cytosol. 3-oxoacyl-[acyl-carrier-protein] reductase (n-C6:0) (EC 1.1.1.100), encoded by ERR1022483.contigs.RAST.CDS.1605 or ERR1022483.contigs.RAST.CDS.996 or ERR1022483.contigs.RAST.CDS.706 or ERR1022483.contigs.RAST.CDS.285.
- 6-methyl-heptanoyl-ACP + proton + Malonyl-[acyl-carrier protein] -> 8-methyl-3-oxo-nonanoyl-ACP + acyl carrier protein + Carbon dioxide in the cytosol. 6-methyl-heptanoyl-ACPmalonyl-[acyl-carrier-protein] C-acyltransferase (decarboxylating) (EC 2.3.1.41), encoded by ERR1022483.contigs.RAST.CDS.1604 and ERR1022483.contigs.RAST.CDS.1607.
- 8-methyl-3-oxo-nonanoyl-ACP + proton + Nicotinamide adenine dinucleotide phosphate - reduced <-> 8-methyl-3-hydroxy-nonanoyl-ACP + Nicotinamide adenine dinucleotide phosphate in the cytosol. 8-methyl-3-oxo-nonanoyl-ACPNADP+ oxidoreductase (EC 1.1.1.100), encoded by ERR1022483.contigs.RAST.CDS.285 or ERR1022483.contigs.RAST.CDS.706 or ERR1022483.contigs.RAST.CDS.996 or ERR1022483.contigs.RAST.CDS.1605.
- proton + Hexanoyl-ACP (n-C6:0ACP) + Malonyl-[acyl-carrier protein] -> 3-Oxooctanoyl-[acyl-carrier protein] + acyl carrier protein + Carbon dioxide in the cytosol. 3-oxoacyl-[acyl-carrier-protein] synthase (n-C8:0) (EC 2.3.1.41), encoded by ERR1022483.contigs.RAST.CDS.1604 and ERR1022483.contigs.RAST.CDS.1607.
- 3-Oxooctanoyl-[acyl-carrier protein] + proton + Nicotinamide adenine dinucleotide phosphate - reduced <-> (R)-3-Hydroxyoctanoyl-[acyl-carrier protein] + Nicotinamide adenine dinucleotide phosphate in the cytosol. 3-oxoacyl-[acyl-carrier-protein] reductase (n-C8:0) (EC 1.1.1.100), encoded by ERR1022483.contigs.RAST.CDS.285 or ERR1022483.contigs.RAST.CDS.706 or ERR1022483.contigs.RAST.CDS.996 or ERR1022483.contigs.RAST.CDS.1605.
- 8-methyl-nonanoyl-ACP + proton + Malonyl-[acyl-carrier protein] -> 10-methyl-3-oxo-undecanoyl-ACP + acyl carrier protein + Carbon dioxide in the cytosol. 8-methyl-nonanoyl-ACPmalonyl-[acyl-carrier-protein] C-acyltransferase (decarboxylating) (EC 2.3.1.41), encoded by ERR1022483.contigs.RAST.CDS.1604 and ERR1022483.contigs.RAST.CDS.1607.
- 10-methyl-3-oxo-undecanoyl-ACP + proton + Nicotinamide adenine dinucleotide phosphate - reduced <-> 10-methyl-3-hydroxy-undecanoyl-ACP + Nicotinamide adenine dinucleotide phosphate in the cytosol. 10-methyl-3-oxo-undecanoyl-ACPNADP+ oxidoreductase (EC 1.1.1.100), encoded by ERR1022483.contigs.RAST.CDS.996 or ERR1022483.contigs.RAST.CDS.1605 or ERR1022483.contigs.RAST.CDS.285 or ERR1022483.contigs.RAST.CDS.706.
- ATP + Coenzyme A + tetradecanoate (n-C14:0) -> AMP + Diphosphate + Tetradecanoyl-CoA (n-C14:0CoA) in the cytosol. Fatty-Acid- Coenzyme A Ligase (Tetradecanoate) (EC 6.2.1.3), encoded by ERR1022483.contigs.RAST.CDS.2526 or ERR1022483.contigs.RAST.CDS.2563.
- ATP + Coenzyme A + Hexadecanoate (n-C16:0) -> AMP + Palmitoyl-CoA (n-C16:0CoA) + Diphosphate in the cytosol. C160 Fatty Acid Activation (EC 6.2.1.3), encoded by ERR1022483.contigs.RAST.CDS.2563 or ERR1022483.contigs.RAST.CDS.2526.
- ATP + Coenzyme A + Hexadecenoate (n-C16:1) <-> AMP + Hexadecenoyl-CoA (n-C16:1CoA) + Diphosphate in the cytosol. Fatty-Acid- Coenzyme A Ligase (Hexadecenoate), encoded by ERR1022483.contigs.RAST.CDS.2563 or ERR1022483.contigs.RAST.CDS.2526.
- ATP + Coenzyme A + octadecanoate (n-C18:0) -> AMP + Diphosphate + Stearoyl-CoA (n-C18:0CoA) in the cytosol. C180 Fatty Acid Activation (EC 6.2.1.3), encoded by ERR1022483.contigs.RAST.CDS.2526 or ERR1022483.contigs.RAST.CDS.2563.
- ATP + Coenzyme A + octadecenoate (n-C18:1) -> AMP + Octadecenoyl-CoA (n-C18:1CoA) + Diphosphate in the cytosol. C181 Fatty Acid Activation (EC 6.2.1.3), encoded by ERR1022483.contigs.RAST.CDS.2563 or ERR1022483.contigs.RAST.CDS.2526.
- ATP + Coenzyme A + Fatty acid (Anteiso-C15:0) <-> fa4coa,Anteiso-C15:0 CoA Anteisopentadecanoyl-CoA + AMP + Diphosphate in the cytosol. fatty-acid--CoA ligase (ANTEISO15) (EC 6.2.1.3), encoded by ERR1022483.contigs.RAST.CDS.2563 or ERR1022483.contigs.RAST.CDS.2526.
- ATP + Coenzyme A + Fatty acid (Anteiso-C17:0) <-> fa12coa,Anteiso-C17:0 CoA Anteisoheptadecanoyl-CoA + AMP + Diphosphate in the cytosol. fatty-acid--CoA ligase (ANTEISO17) (EC 6.2.1.3), encoded by ERR1022483.contigs.RAST.CDS.2526 or ERR1022483.contigs.RAST.CDS.2563.
- ATP + Coenzyme A + Fatty acid (Iso-C14:0) <-> AMP + fa1coa,Iso-C14:0 CoA Isotetradecanoyl-CoA + Diphosphate in the cytosol. fatty-acid--CoA ligase (ISO14) (EC 6.2.1.3), encoded by ERR1022483.contigs.RAST.CDS.2526 or ERR1022483.contigs.RAST.CDS.2563.
- ATP + Coenzyme A + Fatty acid (Iso-C15:0) <-> AMP + fa3coa,Iso-C15:0 CoA Isopentadecanoyl-CoA + Diphosphate in the cytosol. fatty-acid--CoA ligase (ISO15) (EC 6.2.1.3), encoded by ERR1022483.contigs.RAST.CDS.2526 or ERR1022483.contigs.RAST.CDS.2563.
- ATP + Coenzyme A + Fatty acid (iso-C16:0) <-> AMP + fa6coa,Iso-C16:0 CoA Isohexadecanoyl-CoA + Diphosphate in the cytosol. fatty-acid--CoA ligase (ISO16) (EC 6.2.1.3), encoded by ERR1022483.contigs.RAST.CDS.2526 or ERR1022483.contigs.RAST.CDS.2563.
- ATP + Coenzyme A + Fatty acid (Iso-C17:0) <-> AMP + fa11coa, Iso-C17:0 CoA Isoheptadecanoyl-CoA + Diphosphate in the cytosol. fatty-acid--CoA ligase (ISO17) (EC 6.2.1.3), encoded by ERR1022483.contigs.RAST.CDS.2563 or ERR1022483.contigs.RAST.CDS.2526.
- Acetyl-ACP + proton + Malonyl-[acyl-carrier protein] -> acyl carrier protein + Acetoacetyl-ACP + Carbon dioxide in the cytosol. beta-ketoacyl-ACP synthase (EC 2.3.1.41), encoded by ERR1022483.contigs.RAST.CDS.1604 and ERR1022483.contigs.RAST.CDS.1607.
- Acetoacetyl-ACP + proton + Nicotinamide adenine dinucleotide phosphate - reduced <-> (3R)-3-Hydroxyacyl-[acyl-carrier protein] + Nicotinamide adenine dinucleotide phosphate in the cytosol. 3-oxoacyl-[acyl-carrier-protein] reductase (n-C4:0) (EC 1.1.1.100), encoded by ERR1022483.contigs.RAST.CDS.706 or ERR1022483.contigs.RAST.CDS.285 or ERR1022483.contigs.RAST.CDS.1605 or ERR1022483.contigs.RAST.CDS.996.